A KEGG organism pathway
Organism: Prochlorococcus marinus subsp. pastoris CCMP1986 (Prokaryotes > Bacteria > Cyanobacteriota > Prochlorococcus)
Derived from the reference map by orthology, which does not show that the pathway is active here.

Reaction sequence 1:
1. GDP-mannose => GDP-4-dehydro-6-deoxy-D-mannose. GDP-mannose <=> GDP-4-dehydro-6-deoxy-D-mannose + H2O (R00888, EC 4.2.1.47). Catalysed by GDPmannose 4,6-dehydratase: gmd (PMM1208).
2. GDP-4-dehydro-6-deoxy-D-mannose => GDP-L-fucose. GDP-L-fucose + NADP+ <=> GDP-4-dehydro-6-deoxy-D-mannose + NADPH + H+ (R05692, EC 1.1.1.271). Catalysed by GDP-L-fucose synthase: PMM1207.

Reaction sequence 2 (genes listed for only part of it):
1. D-Glucose 1-phosphate <=> CDP-glucose. CTP + D-Glucose 1-phosphate <=> Diphosphate + CDP-glucose (R00956, EC 2.7.7.33). Catalysed by glucose-1-phosphate cytidylyltransferase: ddhA (PMM1204).
2. CDP-glucose => CDP-4-dehydro-6-deoxy-D-glucose. CDP-glucose <=> CDP-4-dehydro-6-deoxy-D-glucose + H2O (R02426, EC 4.2.1.45). Catalysed by CDP-glucose 4,6-dehydratase: rfbG (PMM1203).
3. CDP-4-dehydro-6-deoxy-D-glucose => CDP-4-dehydro-3,6-dideoxy-D-glucose. CDP-4-dehydro-3,6-dideoxy-D-glucose + NAD+ + H2O <=> CDP-4-dehydro-6-deoxy-D-glucose + NADH + H+ (R03391, EC 1.17.1.1). Catalysed by CDP-4-dehydro-6-deoxyglucose reductase, E1: PMM1205. Alternatively: CDP-4-dehydro-3,6-dideoxy-D-glucose + NADP+ + H2O <=> CDP-4-dehydro-6-deoxy-D-glucose + NADPH + H+ (R03392, EC 1.17.1.1). Catalysed by CDP-4-dehydro-6-deoxyglucose reductase, E1: PMM1205.
4. CDP-4-dehydro-3,6-dideoxy-D-glucose => CDP-3,6-dideoxy-D-glucose. Reaction R04265. No gene is listed for this step.
5. CDP-3,6-dideoxy-D-glucose <=> CDP-3,6-dideoxy-D-mannose (R04266, EC 5.1.3.10). Catalysed by CDP-paratose 2-epimerase: PMM1201.

Reaction sequence 3 (genes listed for only part of it):
1. Sedoheptulose 7-phosphate <=> D-glycero-alpha-D-manno-Heptose 7-phosphate (R09769, EC 5.3.1.28). Catalysed by D-sedoheptulose 7-phosphate isomerase: PMM1217.
2. D-glycero-alpha-D-manno-Heptose 7-phosphate => D-glycero-alpha-D-manno-Heptose 1,7-bisphosphate. Reaction R09770. No gene is listed for this step.
3. D-glycero-alpha-D-manno-Heptose 1,7-bisphosphate => D-glycero-alpha-D-manno-Heptose 1-phosphate. D-glycero-alpha-D-manno-Heptose 1,7-bisphosphate + H2O <=> D-glycero-alpha-D-manno-Heptose 1-phosphate + Orthophosphate (R09771, EC 3.1.3.83). Catalysed by D-glycero-D-manno-heptose 1,7-bisphosphate phosphatase: PMM1214.
4. D-glycero-alpha-D-manno-Heptose 1-phosphate => GDP-D-glycero-alpha-D-manno-heptose. Reaction R09772. No gene is listed for this step.

Further reactions:
UDP-glucose => UDP-glucuronate. UDP-glucose + H2O + 2 NAD+ <=> UDP-glucuronate + 2 NADH + 2 H+ (R00286, EC 1.1.1.22). Catalysed by UDPglucose 6-dehydrogenase: ugd (PMM1261).
Sedoheptulose 7-phosphate <=> D-glycero-beta-D-manno-Heptose 7-phosphate (R05645, EC 5.3.1.28). Catalysed by D-sedoheptulose 7-phosphate isomerase: PMM1217.
D-glycero-beta-D-manno-Heptose 1,7-bisphosphate => D-glycero-beta-D-manno-Heptose 1-phosphate. D-glycero-beta-D-manno-Heptose 1,7-bisphosphate + H2O <=> D-glycero-beta-D-manno-Heptose 1-phosphate + Orthophosphate (R05647, EC 3.1.3.82). Catalysed by D-glycero-D-manno-heptose 1,7-bisphosphate phosphatase: PMM1214.
dTDP-glucose => dTDP-4-oxo-6-deoxy-D-glucose. dTDP-glucose <=> dTDP-4-oxo-6-deoxy-D-glucose + H2O (R06513, EC 4.2.1.46). Catalysed by dTDP-glucose 4,6-dehydratase: PMM1257.
dTDP-4-dehydro-beta-L-rhamnose => dTDP-L-rhamnose. dTDP-L-rhamnose + NADP+ <=> dTDP-4-dehydro-beta-L-rhamnose + NADPH + H+ (R02777, EC 1.1.1.133). Catalysed by dTDP-4-dehydrorhamnose reductase: rfbD (PMM1233).
D-Mannose 1-phosphate <=> GDP-mannose. GTP + D-Mannose 1-phosphate <=> Diphosphate + GDP-mannose (R00885, EC 2.7.7.13). Catalysed by mannose-1-phosphate guanylyltransferase: PMM1216; mannose-1-phosphate guanylyltransferase: manC (PMM1196).
D-Glucose 1-phosphate <=> UDP-glucose. UTP + D-Glucose 1-phosphate <=> Diphosphate + UDP-glucose (R00289, EC 2.7.7.9). Catalysed by UTP---glucose-1-phosphate uridylyltransferase: PMM0152.
N-Acetyl-alpha-D-glucosamine 1-phosphate => UDP-N-acetyl-alpha-D-glucosamine. UTP + N-Acetyl-alpha-D-glucosamine 1-phosphate <=> Diphosphate + UDP-N-acetyl-alpha-D-glucosamine (R00416, EC 2.7.7.23). Catalysed by bifunctional UDP-N-acetylglucosamine pyrophosphorylase / glucosamine-1-phosphate N-acetyltransferase: glmU (PMM0611).

This pathway is O-Antigen nucleotide sugar biosynthesis - Prochlorococcus marinus subsp. pastoris CCMP1986.
KEGG pathway pmm00541
Class: Metabolism > Glycan biosynthesis and metabolism

Modules complete in this genome:
GDP-L-Fuc biosynthesis, GDP-Man => GDP-L-Fuc (M01016)
